OptFlux repository model iLB1027_lipid: Butanoate metabolism
Organism: an organism that the file does not name
2 reactions and 3 genes.
The model file names no subsystems; reactions are grouped by the subsystem or pathway that their identifiers have in BiGG, VMH, KEGG or MetaCyc, so a group may be only a fragment of its pathway.

- 2-Hydroxyglutarate + FAD, oxidized => 2-Oxoglutarate + FADH2, reduced in the mitochondrion. Hydroxyglutarate dehydrogenase, ferrocytochrome c dependent, encoded by G_310066.
- 2-Hydroxyglutarate + NAD+ <=> NADH + 2-Oxoglutarate + H+ in the mitochondrion. alpha ketoglutarate reductase; NAD dependent, encoded by G_308015 or G_305962.

Genes: G_310066, G_308015, G_305962